Cardiolipin Biosynthesis CL(22:5(4Z,7Z,10Z,13Z,16Z)/22:5(4Z,7Z,10Z,13Z,16Z)/18:2(9Z,12Z)/16:0) (SMP0254143)

Organism: Homo sapiens
Category: Metabolite Pathway / Metabolic

Description
Cardiolipin (CL) is an important component of the inner mitochondrial membrane where it constitutes about 20% of the total lipid composition. It is essential for the optimal function of numerous enzymes that are involved in mitochondrial energy metabolism (Wikipedia). Cardiolipin biosynthesis occurs mainly in the mitochondria, but there also exists an alternative synthesis route for CDP-diacylglycerol that takes place in the endoplasmic reticulum. This second route may supplement this pathway. All membrane-localized enzymes are coloured dark green in the image. First, dihydroxyacetone phosphate (or glycerone phosphate) from glycolysis is used by the cytosolic enzyme glycerol-3-phosphate dehydrogenase [NAD(+)] to synthesize sn-glycerol 3-phosphate. Second, the mitochondrial outer membrane enzyme glycerol-3-phosphate acyltransferase esterifies an acyl-group to the sn-1 position of sn-glycerol 3-phosphate to form 1-acyl-sn-glycerol 3-phosphate (lysophosphatidic acid or LPA). Third, the enzyme 1-acyl-sn-glycerol-3-phosphate acyltransferase converts LPA into phosphatidic acid (PA or 1,2-diacyl-sn-glycerol 3-phosphate) by esterifying an acyl-group to the sn-2 position of the glycerol backbone. PA is then transferred to the inner mitochondrial membrane to continue cardiolipin synthesis. Fourth, magnesium-dependent phosphatidate cytidylyltransferase catalyzes the conversion of PA into CDP-diacylglycerol. Fifth, CDP-diacylglycerol--glycerol-3-phosphate 3-phosphatidyltransferase synthesizes phosphatidylglycerophosphate (PGP). Sixth, phosphatidylglycerophosphatase and protein-tyrosine phosphatase dephosphorylates PGP to form phosphatidylglycerol (PG). Last, cardiolipin synthase catalyzes the synthesis of cardiolipin by transferring a phosphatidyl group from a second CDP-diacylglycerol to PG. It requires a divalent metal cation cofactor.

References
PMID 16678169, PMID 21173190, PMID 22409430, PMID 16460752, PMID 24549054, PMID 7772607, PMID 14702039, PMID 17974005